# Cardiolipin Biosynthesis CL(i-12:0/a-25:0/i-20:0/i-19:0)[rac] (SMP0427077)

Organism: Mus musculus
Category: Metabolite Pathway / Metabolic

## Summary
Cardiolipin (CL) is an important component of the inner mitochondrial membrane where it constitutes about 20% of the total lipid composition. It is essential for the optimal function of numerous enzymes that are involved in mitochondrial energy metabolism (Wikipedia). Cardiolipin biosynthesis occurs mainly in the mitochondria, but there also exists an alternative synthesis route for CDP-diacylglycerol that takes place in the endoplasmic reticulum. This second route may supplement this pathway. All membrane-localized enzymes are coloured dark green in the image. First, dihydroxyacetone phosphate (or glycerone phosphate) from glycolysis is used by the cytosolic enzyme glycerol-3-phosphate dehydrogenase [NAD(+)] to synthesize sn-glycerol 3-phosphate. Second, the mitochondrial outer membrane enzyme glycerol-3-phosphate acyltransferase esterifies an acyl-group to the sn-1 position of sn-glycerol 3-phosphate to form 1-acyl-sn-glycerol 3-phosphate (lysophosphatidic acid or LPA). Third, the enzyme 1-acyl-sn-glycerol-3-phosphate acyltransferase converts LPA into phosphatidic acid (PA or 1,2-diacyl-sn-glycerol 3-phosphate) by esterifying an acyl-group to the sn-2 position of the glycerol backbone. PA is then transferred to the inner mitochondrial membrane to continue cardiolipin synthesis. Fourth, magnesium-dependent phosphatidate cytidylyltransferase catalyzes the conversion of PA into CDP-diacylglycerol. Fifth, CDP-diacylglycerol--glycerol-3-phosphate 3-phosphatidyltransferase synthesizes phosphatidylglycerophosphate (PGP). Sixth, phosphatidylglycerophosphatase and protein-tyrosine phosphatase dephosphorylates PGP to form phosphatidylglycerol (PG). Last, cardiolipin synthase catalyzes the synthesis of cardiolipin by transferring a phosphatidyl group from a second CDP-diacylglycerol to PG. It requires a divalent metal cation cofactor.

## References
PMID 3027100, PMID 3755721, PMID 3015943, PMID 1721057, PMID 16682971, PMID 16141072